# Cardiolipin Biosynthesis CL(20:3(11Z,14Z,17Z)/22:6(4Z,7Z,10Z,13Z,16Z,19Z)/16:0/18:1(9Z)) (SMP0256244)

Organism: Homo sapiens
Category: Metabolite Pathway / Metabolic

## Description
Cardiolipin (CL) is an important component of the inner mitochondrial membrane where it constitutes about 20% of the total lipid composition. It is essential for the optimal function of numerous enzymes that are involved in mitochondrial energy metabolism (Wikipedia). Cardiolipin biosynthesis occurs mainly in the mitochondria, but there also exists an alternative synthesis route for CDP-diacylglycerol that takes place in the endoplasmic reticulum. This second route may supplement this pathway. All membrane-localized enzymes are coloured dark green in the image. First, dihydroxyacetone phosphate (or glycerone phosphate) from glycolysis is used by the cytosolic enzyme glycerol-3-phosphate dehydrogenase [NAD(+)] to synthesize sn-glycerol 3-phosphate. Second, the mitochondrial outer membrane enzyme glycerol-3-phosphate acyltransferase esterifies an acyl-group to the sn-1 position of sn-glycerol 3-phosphate to form 1-acyl-sn-glycerol 3-phosphate (lysophosphatidic acid or LPA). Third, the enzyme 1-acyl-sn-glycerol-3-phosphate acyltransferase converts LPA into phosphatidic acid (PA or 1,2-diacyl-sn-glycerol 3-phosphate) by esterifying an acyl-group to the sn-2 position of the glycerol backbone. PA is then transferred to the inner mitochondrial membrane to continue cardiolipin synthesis. Fourth, magnesium-dependent phosphatidate cytidylyltransferase catalyzes the conversion of PA into CDP-diacylglycerol. Fifth, CDP-diacylglycerol--glycerol-3-phosphate 3-phosphatidyltransferase synthesizes phosphatidylglycerophosphate (PGP). Sixth, phosphatidylglycerophosphatase and protein-tyrosine phosphatase dephosphorylates PGP to form phosphatidylglycerol (PG). Last, cardiolipin synthase catalyzes the synthesis of cardiolipin by transferring a phosphatidyl group from a second CDP-diacylglycerol to PG. It requires a divalent metal cation cofactor.

## Reactions among these elements
1. Dihydroxyacetone phosphate + NADH => Glycerol 3-phosphate + NAD; catalyst: Glycerol-3-phosphate dehydrogenase [NAD(+)], cytoplasmic (GPD1)

## Proteins
Glycerol-3-phosphate dehydrogenase [NAD(+)], cytoplasmic (GPD1, P21695); 1-Acyl-sn-glycerol-3-phosphate acyltransferase epsilon (AGPAT5, Q9NUQ2); Phosphatidate cytidylyltransferase 2 (CDS2, O95674); CDP-diacylglycerol--glycerol-3-phosphate 3-phosphatidyltransferase, mitochondrial (PGS1, Q32NB8); Phosphatidylglycerophosphatase and protein-tyrosine phosphatase 1 (PTPMT1, Q8WUK0); Cardiolipin synthase (CRLS1, Q9UJA2); Glycerol-3-phosphate acyltransferase

## Genes in the diagram
GPAM

## Metabolites
CDP-DG(16:0/18:1(9Z)); Coenzyme A; Cytidine monophosphate; Cytidine triphosphate; Dihydroxyacetone phosphate; Docosahexaenoyl-CoA; Eicosatrienoyl-CoA; Glycerol 3-phosphate; Hydrogen Ion; NAD; NADH; PG(16:0/16:0); Phosphate; Pyrophosphate; Water

## References
PMID 16678169, PMID 21173190, PMID 22409430, PMID 18238778, PMID 16460752, PMID 24549054, PMID 7772607, PMID 14702039, PMID 17974005